Lactobacillus gasseri strain PSS7772D (Tjmoutinho/Lactobacillus): Histidine metabolism
Organism: Lactobacillus gasseri
4 reactions and 5 genes.
The model file names no subsystems; reactions are grouped by the subsystem or pathway that their identifiers have in BiGG, VMH, KEGG or MetaCyc, so a group may be only a fragment of its pathway.

reaction | equation | compartment | EC | gene rule | PMID
rxn02353_c: beta-Alanyl-N(pai)-methyl-L-histidine hydrolase | H2O + Anserine <-> beta-Alanine + 1-Methylhistidine | cytosol | 3.4.13.20, 3.4.13.5 | 1596__SBML_DOT$SBML_DOT__peg_._384 | -
rxn00376_c: N-Formyl-L-aspartate amidohydrolase | H2O + N-Formyl-L-aspartate <-> L-Aspartate + Formate | cytosol | 3.5.1.15, 3.5.1.8 | 1596__SBML_DOT$SBML_DOT__peg_._1089 or 1596__SBML_DOT$SBML_DOT__peg_._1090 | -
rxn00866_c: L-histidine carboxy-lyase (histamine-forming) | H+ + L-Histidine <-> CO2 + Histamine | cytosol | 4.1.1.22, 4.1.1.28 | 1596__SBML_DOT$SBML_DOT__peg_._1088 | -
rxn01641_c: 5-Formiminotetrahydrofolate:L-glutamate N-formiminotransferase | L-Glutamate + 5-Formiminotetrahydrofolate <-> Tetrahydrofolate + N-Formimino-L-glutamate | cytosol | 2.1.2.5 | 1596__SBML_DOT$SBML_DOT__peg_._53 | -

Genes: 1596__SBML_DOT$SBML_DOT__peg_._384, 1596__SBML_DOT$SBML_DOT__peg_._1089, 1596__SBML_DOT$SBML_DOT__peg_._1090, 1596__SBML_DOT$SBML_DOT__peg_._1088, 1596__SBML_DOT$SBML_DOT__peg_._53